One subsystem of Path2Models BMID000000140373, a genome-scale metabolic model of Thermoplasma acidophilum (strain ATCC 25905 / DSM 1728 / JCM 9062 / NBRC 15155 / AMRC-C165): 7 reactions and 6 genes.
The model assigns no subsystems; reactions are grouped by the KEGG pathway of their KEGG reaction, so a group may be only a fragment of its pathway. Arrows are two-way because the pipeline did not curate directions.

1. 4-imidazolone-5-propanoate amidohydrolase, EC 3.5.2.7
   H(+) + H2O + 4-Imidazolone-5-propanoate <-> H(+) + N-formimidoyl-L-glutamate(1-)  (intracellular)
   Genes: Ta0238

2. 5-Formiminotetrahydrofolate:L-glutamate N-formiminotransferase, EC 2.1.2.5, 4.3.1.4
   L-glutamate + 5-formimidoyltetrahydrofolate(2-) <-> N-formimidoyl-L-glutamate(1-) + (6S)-5,6,7,8-tetrahydrofolate  (intracellular)
   Genes: Ta1476

3. N-Formimino-L-glutamate formiminohydrolase, EC 3.5.3.8
   H2O + N-formimidoyl-L-glutamate(1-) <-> formamide + L-glutamate  (intracellular)
   Genes: Ta1476

4. 5-Amino-2-oxopentanoate:2-oxoglutarate aminotransferase, EC 2.6.1.9
   3-(imidazol-4-yl)-2-oxopropyl phosphate(2-) + L-glutamate <-> L-histidinol phosphate(1-) + 2-oxoglutarate  (intracellular)
   Genes: Ta0021m

5. 4,5-Dihydro-4-oxo-5-imidazolepropanoate hydro-lyase, EC 4.2.1.49
   H(+) + 4-Imidazolone-5-propanoate <-> H(+) + H2O + trans-urocanate  (intracellular)
   Genes: Ta0239m

6. L-histidine ammonia-lyase (urocanate-forming), EC 4.3.1.3
   NH4(+) + trans-urocanate <-> L-histidine zwitterion  (intracellular)
   Genes: Ta0242

7. Imidazole acetaldehyde:NAD+ oxidoreductase, EC 1.2.1.3
   2 H(+) + NADH(2-) + imidazole-4-acetate <-> imidazole-4-acetaldehyde + H2O + NAD(+)  (intracellular)
   Genes: Ta0439

Subsystem: Histidine metabolism